# Histidine metabolism - Kosakonia sp. SMBL-WEM22
KEGG pathway kob00340
Organism: Kosakonia sp. SMBL-WEM22 (Prokaryotes > Bacteria > Enterobacteria > Kosakonia)
The steps and any description are KEGG's general ones. This genome's genes are matched to them by orthology.
Class: Metabolism > Amino acid metabolism

## Histidine biosynthesis, PRPP => histidine (module M00026, complete in this genome)
Step 1: 5-Phospho-alpha-D-ribose 1-diphosphate <=> 1-(5-Phospho-D-ribosyl)-ATP. 1-(5-Phospho-D-ribosyl)-ATP + Diphosphate <=> ATP + 5-Phospho-alpha-D-ribose 1-diphosphate (R01071, EC 2.4.2.17). Catalysed by ATP phosphoribosyltransferase: hisG (HF650_15170).
Step 2: 1-(5-Phospho-D-ribosyl)-ATP => Phosphoribosyl-AMP. 1-(5-Phospho-D-ribosyl)-ATP + H2O <=> Phosphoribosyl-AMP + Diphosphate (R04035, EC 3.6.1.31). Catalysed by phosphoribosyl-AMP cyclohydrolase / phosphoribosyl-ATP pyrophosphohydrolase: HF650_15205.
Step 3: Phosphoribosyl-AMP => 5-(5-Phospho-D-ribosylaminoformimino)-1-(5-phosphoribosyl)-imidazole-4-carboxamide. Phosphoribosyl-AMP + H2O <=> 5-(5-Phospho-D-ribosylaminoformimino)-1-(5-phosphoribosyl)-imidazole-4-carboxamide (R04037, EC 3.5.4.19). Catalysed by phosphoribosyl-AMP cyclohydrolase / phosphoribosyl-ATP pyrophosphohydrolase: HF650_15205.
Step 4: 5-(5-Phospho-D-ribosylaminoformimino)-1-(5-phosphoribosyl)-imidazole-4-carboxamide <=> N-(5'-Phospho-D-1'-ribulosylformimino)-5-amino-1-(5''-phospho-D-ribosyl)-4-imidazolecarboxamide (R04640, EC 5.3.1.16). Catalysed by phosphoribosylformimino-5-aminoimidazole carboxamide ribotide isomerase: hisA (HF650_15195).
Step 5: N-(5'-Phospho-D-1'-ribulosylformimino)-5-amino-1-(5''-phospho-D-ribosyl)-4-imidazolecarboxamide => D-erythro-1-(Imidazol-4-yl)glycerol 3-phosphate. N-(5'-Phospho-D-1'-ribulosylformimino)-5-amino-1-(5''-phospho-D-ribosyl)-4-imidazolecarboxamide + L-Glutamine <=> D-erythro-1-(Imidazol-4-yl)glycerol 3-phosphate + 1-(5'-Phosphoribosyl)-5-amino-4-imidazolecarboxamide + L-Glutamate (R04558, EC 4.3.2.10). Catalysed by imidazole glycerol-phosphate synthase subunit HisF: hisF (HF650_15200); imidazole glycerol-phosphate synthase subunit HisH: hisH (HF650_15190).
Step 6: D-erythro-1-(Imidazol-4-yl)glycerol 3-phosphate => 3-(Imidazol-4-yl)-2-oxopropyl phosphate. D-erythro-1-(Imidazol-4-yl)glycerol 3-phosphate <=> 3-(Imidazol-4-yl)-2-oxopropyl phosphate + H2O (R03457, EC 4.2.1.19). Catalysed by imidazoleglycerol-phosphate dehydratase / histidinol-phosphatase: hisB (HF650_15185).
Step 7: 3-(Imidazol-4-yl)-2-oxopropyl phosphate <=> L-Histidinol phosphate. L-Histidinol phosphate + 2-Oxoglutarate <=> 3-(Imidazol-4-yl)-2-oxopropyl phosphate + L-Glutamate (R03243, EC 2.6.1.9). Catalysed by histidinol-phosphate aminotransferase: hisC (HF650_15180).
Step 8: L-Histidinol phosphate => L-Histidinol. L-Histidinol phosphate + H2O <=> L-Histidinol + Orthophosphate (R03013, EC 3.1.3.15). Catalysed by imidazoleglycerol-phosphate dehydratase / histidinol-phosphatase: hisB; histidinol-phosphatase: HF650_25015.
Step 9: L-Histidinol => L-Histidinal. L-Histidinol + NAD+ <=> L-Histidinal + NADH + H+ (R03012, EC 1.1.1.23). Catalysed by histidinol dehydrogenase: hisD (HF650_15175).
Step 10: L-Histidinal => L-Histidine. L-Histidinal + H2O + NAD+ <=> L-Histidine + NADH + H+ (R01163, EC 1.1.1.23). Catalysed by histidinol dehydrogenase: hisD.

## Histidine degradation, histidine => N-formiminoglutamate => glutamate (module M00045, complete in this genome)
Step 1: L-Histidine => Urocanate. L-Histidine <=> Urocanate + Ammonia (R01168, EC 4.3.1.3). Catalysed by histidine ammonia-lyase: hutH (HF650_16885).
Step 2: Urocanate => 4-Imidazolone-5-propanoate. 4-Imidazolone-5-propanoate <=> Urocanate + H2O (R02914, EC 4.2.1.49). Catalysed by urocanate hydratase: hutU (HF650_16890).
Step 3: 4-Imidazolone-5-propanoate => N-Formimino-L-glutamate. 4-Imidazolone-5-propanoate + H2O <=> N-Formimino-L-glutamate (R02288, EC 3.5.2.7). Catalysed by imidazolonepropionase: HF650_16905.
Step 4: N-Formimino-L-glutamate => N-Formyl-L-glutamate. Reaction R02286. No gene is listed for this step.
Step 5: N-Formyl-L-glutamate => L-Glutamate. Reaction R00525. No gene is listed for this step.
  Alternative to steps 4-5: N-Formimino-L-glutamate => L-Glutamate. N-Formimino-L-glutamate + H2O <=> L-Glutamate + Formamide (R02285, EC 3.5.3.8). Catalysed by formiminoglutamase: HF650_16900.

## Modules complete in this genome
  Histidine biosynthesis, PRPP => histidine (M00026)
  Histidine degradation, histidine => N-formiminoglutamate => glutamate (M00045)
